EMBL GEMs Alistipes finegoldii DSM 17242: Amino acids and related molecules
Organism: Alistipes finegoldii DSM 17242
3 reactions and 3 genes.
The model file names no subsystems; reactions are grouped by the subsystem or pathway that their identifiers have in BiGG, VMH, KEGG or MetaCyc, so a group may be only a fragment of its pathway.

1. Imidazole glycerol 3 phosphate synthase (IG3PS_1), EC 2.4.2.-, 4.1.3.-, 4.3.2.
   L-Glutamine + 5-[(5-phospho-1-deoxyribulos-1-ylamino)methylideneamino]-1-(5-phosphoribosyl)imidazole-4-carboxamide => 5-Amino-1-(5-Phospho-D-ribosyl)imidazole-4-carboxamide + D-erythro-1-(Imidazol-4-yl)glycerol 3-phosphate + L-Glutamate + 2 H+  (cytosol)
   Genes: WP_014776363.1

2. Imidazolonepropionase (IZPN_1), EC 3.5.2, 3.5.2.7
   H2O + 4-Imidazolone-5-propanoate => N-Formimidoyl-L-glutamate  (cytosol)
   Genes: WP_014776402.1

3. Phosphoribosyl AMP cyclohydrolase (PRAMPC_1), EC 3.5.4.19
   H+ + H2O + 1-(5-Phosphoribosyl)-AMP => 1-(5-Phosphoribosyl)-5-[(5-phosphoribosylamino)methylideneamino]imidazole-4-carboxamide  (cytosol)
   Genes: WP_014776362.1